Pathway: Citrate cycle (TCA cycle) - Helicobacter pylori Rif2
KEGG pathway hei00020
Organism: Helicobacter pylori Rif2 (Prokaryotes > Bacteria > Campylobacterota > Helicobacter)
Derived from the reference map by orthology, which does not show that the pathway is active here.
Only part of this genome's gene assignments is listed here.
Class: Metabolism > Carbohydrate metabolism

## Citrate cycle, first carbon oxidation, oxaloacetate => 2-oxoglutarate (module M00010, complete in this genome)
1) Oxaloacetate + Acetyl-CoA <=> Citrate. Citrate + CoA <=> Acetyl-CoA + H2O + Oxaloacetate (R00351, EC 2.3.3.1). Catalysed by citrate synthase: gltA (C730_00120).
2) Citrate <=> Isocitrate. Citrate <=> cis-Aconitate + H2O (R01325, EC 4.2.1.3). Catalysed by aconitate hydratase 2 / 2-methylisocitrate dehydratase: C730_04010. Then: Isocitrate <=> cis-Aconitate + H2O (R01900, EC 4.2.1.3). Catalysed by aconitate hydratase 2 / 2-methylisocitrate dehydratase: C730_04010. Alternatively: Citrate <=> Isocitrate (R01324, EC 4.2.1.3). Catalysed by aconitate hydratase 2 / 2-methylisocitrate dehydratase: C730_04010.
3) Isocitrate => 2-Oxoglutarate. Isocitrate + NADP+ <=> Oxalosuccinate + NADPH + H+ (R01899, EC 1.1.1.42). Catalysed by isocitrate dehydrogenase: C730_00125. Then: Oxalosuccinate <=> 2-Oxoglutarate + CO2 (R00268, EC 1.1.1.42). Catalysed by isocitrate dehydrogenase: C730_00125. Alternatively: Isocitrate + NADP+ <=> 2-Oxoglutarate + CO2 + NADPH + H+ (R00267, EC 1.1.1.42). Catalysed by isocitrate dehydrogenase: C730_00125.

## Citrate cycle (TCA cycle, Krebs cycle) (module M00009, partly present)
1) Acetyl-CoA + Oxaloacetate <=> Citrate. Reaction R00351 (gltA), as in step 1 of module M00010.
2) Citrate <=> Isocitrate. Reaction R01325 (C730_04010), as in step 2 of module M00010. Then: Reaction R01900 (C730_04010), as in step 2 of module M00010. Alternatively: Reaction R01324 (C730_04010), as in step 2 of module M00010.
3) Isocitrate => 2-Oxoglutarate. Reaction R01899 (C730_00125), as in step 3 of module M00010. Then: Reaction R00268 (C730_00125), as in step 3 of module M00010. Alternatively: Reaction R00267 (C730_00125), as in step 3 of module M00010.
4) 2-Oxoglutarate + Enzyme N6-(lipoyl)lysine => [Dihydrolipoyllysine-residue succinyltransferase] S-succinyldihydrolipoyllysine. Reaction R00621 then R03316 or R01700.
5) [Dihydrolipoyllysine-residue succinyltransferase] S-succinyldihydrolipoyllysine <=> Succinyl-CoA + Enzyme N6-(dihydrolipoyl)lysine. Reaction R02570.
6) Enzyme N6-(dihydrolipoyl)lysine <=> Enzyme N6-(lipoyl)lysine. Reaction R07618.
  Alternative to steps 4-5: 2-Oxoglutarate <=> Succinyl-CoA. 2 Reduced ferredoxin + Succinyl-CoA + CO2 + 2 H+ <=> 2 Oxidized ferredoxin + 2-Oxoglutarate + CoA (R01197, EC 1.2.7.11, 1.2.7.3). Catalysed by 2-oxoglutarate/2-oxoacid ferredoxin oxidoreductase subunit alpha: oorA (C730_03045); 2-oxoglutarate/2-oxoacid ferredoxin oxidoreductase subunit beta: oorB (C730_03050); 2-oxoglutarate ferredoxin oxidoreductase subunit delta: oorD (C730_03040); 2-oxoglutarate ferredoxin oxidoreductase subunit gamma: oorC (C730_03055).
7) Succinyl-CoA <=> Succinate. Reaction R00405 or R00432 or R00727 or R10343.
8) Succinate <=> Fumarate. Quinone + Succinate <=> Hydroquinone + Fumarate (R02164, EC 1.3.5.1). Catalysed by succinate dehydrogenase flavoprotein subunit: C730_00955; succinate dehydrogenase iron-sulfur subunit: frdB (C730_00950); succinate dehydrogenase subunit C: C730_00960.
9) Fumarate <=> (S)-Malate. (S)-Malate <=> Fumarate + H2O (R01082, EC 4.2.1.2). Catalysed by fumarate hydratase, class II: fumC (C730_06850).
10) (S)-Malate => Oxaloacetate. (S)-Malate + Quinone <=> Oxaloacetate + Hydroquinone (R00361, EC 1.1.5.4). Catalysed by malate dehydrogenase (quinone): C730_00420.

## Further reactions
  Pyruvate <=> Acetyl-CoA. 2 Reduced ferredoxin + Acetyl-CoA + CO2 + 2 H+ <=> 2 Oxidized ferredoxin + Pyruvate + CoA (R01196, EC 1.2.7.1, 1.2.7.11). Catalysed by pyruvate ferredoxin oxidoreductase alpha subunit: porA (C730_05725); pyruvate ferredoxin oxidoreductase beta subunit: C730_05730; pyruvate ferredoxin oxidoreductase delta subunit: porD (C730_05720); pyruvate ferredoxin oxidoreductase gamma subunit: C730_05715; 2-oxoglutarate/2-oxoacid ferredoxin oxidoreductase subunit alpha: oorA; 2-oxoglutarate/2-oxoacid ferredoxin oxidoreductase subunit beta: oorB.

## Modules complete in this genome
  Citrate cycle, first carbon oxidation, oxaloacetate => 2-oxoglutarate (M00010)
  Pyruvate oxidation, pyruvate => acetyl-CoA (M00307)
